Nucleotides in an organism or community that the file does not name
Subsystem of SRR9220210.asm1 (Gibbons-Lab/2021_microbiome_course_data), a genome-scale metabolic model of an organism or community that the file does not name. It holds 6 reactions and 4 genes.
The model file names no subsystems; reactions are grouped by the subsystem or pathway that their identifiers have in BiGG, VMH, KEGG or MetaCyc, so a group may be only a fragment of its pathway.

- DAMP + DATP ⇌ 2 DADP in the cytosol. Adenylate kinase (d form), encoded by k141_229_50. MetaNetX MNXR95454.
- ADPglucose + H2O → AMP + D-Glucose 1-phosphate + 2 H+ in the cytosol. ADPglucose diphosphatase (EC 3.6.1.13, 3.6.1.21, 3.6.1.9), encoded by k141_181_65. KEGG R00951; MetaNetX MNXR95478.
- CMP + CTP ⇌ 2 CDP in the cytosol. Adenylate kinase, encoded by k141_229_50. MetaNetX MNXR96876.
- CTP + DCMP ⇌ CDP + DCDP in the cytosol. Adenylate kinase, encoded by k141_229_50. MetaNetX MNXR97054.
- ATP + DIDP; 2'-deoxyinosine-5'-diphosphate(3-) ⇌ ADP + DITP(4-) in the cytosol. Nucleoside-diphosphate kinase (ATP dIDP) (EC 2.7.4.6), encoded by k141_27_37. Rhea 30939, 30940; KEGG R03530; MetaNetX MNXR101934.
- ATP + H+ + Sulfate → Adenosine 5'-phosphosulfate + Diphosphate in the cytosol. Sulfate adenylyltransferase (EC 2.7.7.4), encoded by k141_179_40. Rhea 18133, 18134; KEGG R00529; MetaNetX MNXR104240.

Genes: k141_229_50, k141_181_65, k141_27_37, k141_179_40